Benzoate degradation in [Eubacterium] sp. CAG:156 (metagenomic species pangenome msp_0378)
Subsystem of Gut microbiome atlas model msp_0378, a genome-scale metabolic model of [Eubacterium] sp. CAG:156 (metagenomic species pangenome msp_0378). It holds 8 reactions.
The model file names no subsystems; reactions are grouped by the subsystem or pathway that their identifiers have in BiGG, VMH, KEGG or MetaCyc, so a group may be only a fragment of its pathway.

1. 4-hydroxybenzoate,NADH:oxygen oxidoreductase (3-hydroxylating), EC 1.14.13.2, 1.14.13.33
   NADPH + O2 + H+ + 4-Hydroxybenzoate → H2O + NADP + Protocatechuate  (cytosol)

2. Protocatechuate:oxygen 3,4-oxidoreductase (decyclizing), EC 1.13.11.3
   O2 + Protocatechuate → 2 H+ + 3-Carboxy-cis,cis-muconate  (cytosol)

3. 2-Carboxy-2,5-dihydro-5-oxofuran-2-acetate lyase (decyclizing), EC 5.5.1.2
   4-Carboxymuconolactone ⇌ H+ + 3-Carboxy-cis,cis-muconate  (cytosol)

4. (S)-3-Hydroxybutanoyl-CoA:NADP+ oxidoreductase, EC 1.1.1.157
   NADPH + H+ + Acetoacetyl-CoA → NADP + (S)-3-Hydroxybutyryl-CoA  (cytosol)

5. Glutaconyl-1-CoA carboxy-lyase, EC 4.1.1.70
   H+ + Glutaconyl-1-CoA → CO2 + Crotonyl-CoA  (cytosol)

6. 4-Carboxymuconolactone carboxy-lyase, EC 4.1.1.44
   H+ + 4-Carboxymuconolactone ⇌ CO2 + 3-oxoadipate-enol-lactone  (cytosol)

7. 4-Carboxymethylbut-3-en-4-olide enol-lactonohydrolase, EC 3.1.1.24
   H2O + 3-oxoadipate-enol-lactone → H+ + 3-Oxoadipate  (cytosol)

8. Succinyl-CoA:3-oxoadipate CoA-transferase, EC 2.8.3.6
   Succinyl-CoA + 3-Oxoadipate ⇌ Succinate + 3-Oxoadipyl-CoA  (cytosol)